SRR9220645.asm1 (Gibbons-Lab/2021_microbiome_course_data): Inorganic Ion Transport and Metabolism
Organism: an organism or community that the file does not name
53 reactions and 61 genes.
The model file names no subsystems; reactions are grouped by the subsystem or pathway that their identifiers have in BiGG, VMH, KEGG or MetaCyc, so a group may be only a fragment of its pathway.

reaction | equation | compartment | EC | gene rule | PMID
Cuprous Oxidase (Cu+1) | 4 Cu+ + 4 H+ + O2 → 4 Copper + 2 H2O | periplasm | 1.16.3 | k141_114_17 | -
Copper (Cu+2) ABC transporter (periplasm) | ATP [cytosol] + Copper [cytosol] + H2O [cytosol] → ADP [cytosol] + Copper [periplasm] + H+ [cytosol] + Phosphate [cytosol] | several | 3.6.3.4 | k141_18_20 or k141_18_25 or k141_196_4 | -
FMNH2-dependent monooxygenase (methanesulfonate) | Reduced FMN + Methanesulfonate + O2 → Formaldehyde + FMN C17H19N4O9P + H2O + H+ + Sulfite | cytosol | 1.14.14.34, 1.14.14.5 | - | -
Iron transport from ferric-dicitrate via ABC system (periplasm) | ATP [cytosol] + Fe(III)dicitrate [periplasm] + H2O [cytosol] → ADP [cytosol] + 2 Citrate [cytosol] + Iron (Fe3+) [cytosol] + H+ [cytosol] + Phosphate [cytosol] | several | - | k141_152_3 or k141_210_54 or k141_219_59 or (k141_210_52 and k141_210_54) or (k141_141_6 and k141_141_7 and k141_141_8) | -
Fe-enterobactin transport via ABC system (periplasm) | ATP [cytosol] + Fe-enterobactin [periplasm] + H2O [cytosol] → ADP [cytosol] + Fe-enterobactin [cytosol] + H+ [cytosol] + Phosphate [cytosol] | several | 3.6.3.34 | (k141_141_7 and k141_141_8) or (k141_141_6 and k141_141_7 and k141_141_8) | -
Fe-enterobactin reduction (Fe(III)-unloading) | 2 Fe-enterobactin + Reduced riboflavin → 2 Enterochelin + 2 Fe2+ + 2 H+ + Riboflavin C17H20N4O6 | cytosol | - | - | -
Iron (Fe+2) transport out via proton antiport (periplasm) | Fe2+ [cytosol] + H+ [periplasm] → Fe2+ [periplasm] + H+ [cytosol] | several | - | k141_29_22 or k141_48_21 | -
Iron (II) transport via ABC system (periplasm) | ATP [cytosol] + Fe2+ [periplasm] + H2O [cytosol] → ADP [cytosol] + Fe2+ [cytosol] + H+ [cytosol] + Phosphate [cytosol] | several | - | k141_219_67 or (k141_105_3 and k141_218_13 and k141_218_14) | -
Ferroxidase | 4 Fe2+ + 4 H+ + O2 → 4 Iron (Fe3+) + 2 H2O | cytosol | 1.16.3.1 | k141_174_5 | -
Iron (II) transport in via proton symport (periplasm) | Fe2+ [periplasm] + H+ [periplasm] → Fe2+ [cytosol] + H+ [cytosol] | several | - | k141_105_4 or k141_43_45 | -
Ferroxidase | 4 Fe2+ + 4 H+ + O2 → 4 Iron (Fe3+) + 2 H2O | periplasm | 1.16.3.1 | k141_114_17 | -
Iron (III) transport via ABC system (periplasm to cytoplasm) | ATP [cytosol] + Iron (Fe3+) [periplasm] + H2O [cytosol] → ADP [cytosol] + Iron (Fe3+) [cytosol] + H+ [cytosol] + Phosphate [cytosol] | several | 3.6.3.30 | k141_127_65 | -
Enterochelin transport (secretion periplasm) | Enterochelin [periplasm] + H+ [periplasm] → Enterochelin [extracellular space] + H+ [cytosol] | several | - | - | -
Hydrogen sulfide oxidation | Hydrogen sulfide + 2 O2 → 2 H+ + Sulfate | cytosol | - | none (spontaneous) | -
Mercury (Hg+2) ABC transporter (periplasm) | ATP [cytosol] + H2O [cytosol] + Mercury charged 2 [cytosol] → ADP [cytosol] + H+ [cytosol] + Mercury charged 2 [periplasm] + Phosphate [cytosol] | several | - | k141_18_25 or k141_196_4 | -
Mercury (Hg+2) transport out via proton antiport (periplasm) | H+ [periplasm] + Mercury charged 2 [cytosol] → H+ [cytosol] + Mercury charged 2 [periplasm] | several | - | k141_29_22 or k141_48_21 | -
Magnesium (Mg+2) ABC transporter (ubtake, periplasm) | ATP [cytosol] + H2O [cytosol] + Magnesium [periplasm] → ADP [cytosol] + H+ [cytosol] + Magnesium [cytosol] + Phosphate [cytosol] | several | 3.6.3.2 | k141_212_9 or k141_219_35 or k141_82_7 | -
Nitrious oxide transport (diffusion) | Nitrous oxide [periplasm] ⇌ Nitrous oxide [cytosol] | several | - | none (spontaneous) | -
Sodium transport out via proton antiport (cytoplasm to periplasm) | H+ [periplasm] + Sodium [cytosol] → H+ [cytosol] + Sodium [periplasm] | several | - | k141_128_60 or k141_212_3 | -
Ammonia reversible transport (periplasm) | Ammonium [periplasm] ⇌ Ammonium [cytosol] | several | - | none (spontaneous) | -
O2 transport via diffusion (periplasm) | O2 [periplasm] ⇌ O2 [cytosol] | several | - | none (spontaneous) | -
Phosphate transport via ABC system (uptake, periplasm) | ATP [cytosol] + H2O [cytosol] + Phosphate [periplasm] → ADP [cytosol] + H+ [cytosol] + 2 Phosphate [cytosol] | several | 3.6.3.27 | k141_43_27 or (k141_43_24 and k141_43_27) or (k141_43_24 and k141_43_25 and k141_43_27) or (k141_18_9 and k141_43_24 and k141_43_26 and k141_43_27) | -
Salmochelin S4 Fe III transport via ABC system periplasm | ATP [cytosol] + H2O [cytosol] + Salmochelin-S4-Fe-III [periplasm] → ADP [cytosol] + H+ [cytosol] + Phosphate [cytosol] + Salmochelin-S4-Fe-III [cytosol] | several | - | (k141_141_7 and k141_141_8) or (k141_141_6 and k141_141_7 and k141_141_8) | -
Salmochelin S4 Fe III reduction Fe III unloading | Reduced riboflavin + 2 Salmochelin-S4-Fe-III → 2 Fe2+ + 4 H+ + Riboflavin C17H20N4O6 + 2 Salmochelin-S4 | cytosol | - | - | -
Salmochelin S4 transport secretion periplasm | H+ [periplasm] + Salmochelin-S4 [periplasm] → H+ [cytosol] + Salmochelin-S4 [extracellular space] | several | - | - | -
Selenite transport via diffusion, cytosol | Selenite [extracellular space] ⇌ Selenite [cytosol] | several | - | - | -
Selenatenate transport via ABC system (periplasm) | ATP [cytosol] + H2O [cytosol] + Selenate [periplasm] → ADP [cytosol] + H+ [cytosol] + Phosphate [cytosol] + Selenate [cytosol] | several | - | k141_127_13 or k141_158_26 or (k141_117_28 and k141_137_25 and k141_140_23) | -
SELt | Selenate [extracellular space] ⇌ Selenate [cytosol] | several | - | - | -
Selenate transport via proton symport (periplasm) | 2 H+ [periplasm] + Selenate [periplasm] → 2 H+ [cytosol] + Selenate [cytosol] | several | - | k141_117_28 and k141_137_25 and k141_140_23 | -
Selenite ABC transporter (periplasm) | ATP [cytosol] + H2O [cytosol] + Selenite [periplasm] → ADP [cytosol] + H+ [cytosol] + Phosphate [cytosol] + Selenite [cytosol] | several | - | k141_117_28 and k141_137_25 and k141_140_23 | -
Selenite transport via proton symport (periplasm) | H+ [periplasm] + Selenite [periplasm] → H+ [cytosol] + Selenite [cytosol] | several | - | k141_117_28 and k141_137_25 and k141_140_23 | -
Sulfate transport in via proton symport (periplasm to cytoplasm) | H+ [periplasm] + Sulfate [periplasm] → H+ [cytosol] + Sulfate [cytosol] | several | - | k141_206_17 | -
Sulfate transport via ABC system (periplasm) | ATP [cytosol] + H2O [cytosol] + Sulfate [periplasm] → ADP [cytosol] + H+ [cytosol] + Phosphate [cytosol] + Sulfate [cytosol] | several | 3.6.3.25 | k141_158_26 or k141_206_3 or k141_81_16 or (k141_117_27 and k141_219_70) or (k141_117_28 and k141_140_23) or (k141_128_43 and k141_81_16) or (k141_137_25 and k141_140_23) or (k141_117_28 and k141_137_25 and k141_140_23) | -
Thiosulfate transport via ABC system (periplasm) | ATP [cytosol] + H2O [cytosol] + Thiosulfate [periplasm] → ADP [cytosol] + H+ [cytosol] + Phosphate [cytosol] + Thiosulfate [cytosol] | several | 3.6.3.25 | k141_158_26 or k141_206_3 or (k141_117_28 and k141_140_23) or (k141_137_25 and k141_140_23) or (k141_117_28 and k141_137_25 and k141_140_23) | -
Cadmium (Cd+2) ABC transporter (periplasm) | ATP [cytosol] + Cadmium [cytosol] + H2O [cytosol] → ADP [cytosol] + Cadmium [periplasm] + H+ [cytosol] + Phosphate [cytosol] | several | 3.6.3.3, 3.6.3.46 | k141_18_25 or k141_196_4 | -
Cadmium (+2) transport in via permease (no H+) | Cadmium [periplasm] → Cadmium [cytosol] | several | - | - | -
Cadmium (Cd+2) transport out via proton antiport (periplasm) | Cadmium [cytosol] + H+ [periplasm] → Cadmium [periplasm] + H+ [cytosol] | several | - | k141_29_22 or k141_48_21 | -
Chloride transport out via proton antiport (2:1) (periplasm) | 2 Chloride [cytosol] + H+ [periplasm] → 2 Chloride [periplasm] + H+ [cytosol] | several | - | k141_169_18 | -
Chloride ion transport in via diffusion (periplasm) | Chloride [periplasm] → Chloride [cytosol] | several | - | - | -
Cobalt (Co+2) ABC transporter (periplasm) | ATP [cytosol] + Co2+ [cytosol] + H2O [cytosol] → ADP [cytosol] + Co2+ [periplasm] + H+ [cytosol] + Phosphate [cytosol] | several | - | k141_144_27 or k141_18_25 or k141_196_4 or (k141_127_52 and k141_210_30 and k141_210_32) | -
Cobalt II transport via ABC system periplasm I | ATP [cytosol] + Co2+ [periplasm] + H2O [cytosol] → ADP [cytosol] + Co2+ [cytosol] + H+ [cytosol] + Phosphate [cytosol] | several | - | k141_196_22 or k141_210_31 or (k141_127_52 and k141_210_30 and k141_210_32) | -
Cobalt (Co+2) transport out via proton antiport (periplasm) | Co2+ [cytosol] + H+ [periplasm] → Co2+ [periplasm] + H+ [cytosol] | several | - | k141_29_22 or k141_48_21 | -
Potassium ABC transporter (periplasm) | ATP [cytosol] + H2O [cytosol] + Potassium [periplasm] → ADP [cytosol] + H+ [cytosol] + Potassium [cytosol] + Phosphate [cytosol] | several | 3.6.3.10, 3.6.3.12 | k141_127_102 | -
Potassium transport out via proton antiport (periplasm) | H+ [periplasm] + Potassium [cytosol] → H+ [cytosol] + Potassium [periplasm] | several | - | k141_128_60 | -
Potassium transport in via proton symport (periplasm) | H+ [periplasm] + Potassium [periplasm] → H+ [cytosol] + Potassium [cytosol] | several | - | k141_158_4 or k141_78_40 | -
Manganese (Mn+2) transport out via proton antiport (periplasm) | H+ [periplasm] + Manganese [cytosol] → H+ [cytosol] + Manganese [periplasm] | several | - | k141_29_22 or k141_48_21 | -
Manganese Mn2 transport via ABC system periplasm | ATP [cytosol] + H2O [cytosol] + Manganese [periplasm] → ADP [cytosol] + H+ [cytosol] + Manganese [cytosol] + Phosphate [cytosol] | several | 3.6.3.35 | (k141_61_17 and k141_61_18) or (k141_105_1 and k141_105_3 and k141_218_14) or (k141_105_2 and k141_105_3 and k141_218_13) or (k141_105_3 and k141_218_13 and k141_218_14) or (k141_61_16 and k141_61_17 and k141_61_18) | -
Nickle (Ni+2) ABC transporter (periplasm) | ATP [cytosol] + H2O [cytosol] + Nickel [cytosol] → ADP [cytosol] + H+ [cytosol] + Nickel [periplasm] + Phosphate [cytosol] | several | 3.6.3.24 | k141_18_25 or k141_196_4 | -
Nickel transport via ABC system (uptake, periplasm) | ATP [cytosol] + H2O [cytosol] + Nickel [periplasm] → ADP [cytosol] + H+ [cytosol] + Nickel [cytosol] + Phosphate [cytosol] | several | 3.6.3.24 | k141_210_30 or k141_210_43 or k141_212_9 or k141_28_11 or (k141_117_34 and k141_210_43 and k141_28_11) or (k141_127_52 and k141_210_30 and k141_210_32) | -
Nickle (Ni+2) transport out via proton antiport (periplasm) | H+ [periplasm] + Nickel [cytosol] → H+ [cytosol] + Nickel [periplasm] | several | - | k141_29_22 or k141_48_21 | -
Zinc (Zn+2) ABC transporter, efflux (periplasm) | ATP [cytosol] + H2O [cytosol] + Zinc [cytosol] → ADP [cytosol] + H+ [cytosol] + Phosphate [cytosol] + Zinc [periplasm] | several | 3.6.3.5 | k141_144_27 or k141_18_25 or k141_196_4 | -
Zinc (Zn+2) transport via ABC system (periplasm) | ATP [cytosol] + H2O [cytosol] + Zinc [periplasm] → ADP [cytosol] + H+ [cytosol] + Phosphate [cytosol] + Zinc [cytosol] | several | 3.6.3.5 | k141_61_18 or (k141_105_3 and k141_218_14) or (k141_105_3 and k141_61_18) or (k141_218_15 and k141_61_18) or (k141_219_59 and k141_61_18) or (k141_61_17 and k141_61_18) or (k141_61_16 and k141_61_17 and k141_61_18) | -
Zinc (Zn+2) transport out via proton antiport (periplasm) | H+ [periplasm] + Zinc [cytosol] → H+ [cytosol] + Zinc [periplasm] | several | - | k141_29_22 or k141_48_21 | -

Genes: k141_18_25, k141_196_4, k141_29_22, k141_48_21, k141_169_18, k141_144_27, k141_127_52, k141_210_30, k141_210_32, k141_114_17, k141_18_20, k141_196_22, k141_210_31, k141_219_67, k141_105_3, k141_218_13, k141_218_14, k141_105_4, k141_43_45, k141_152_3, k141_210_54, k141_219_59, k141_210_52, k141_141_6, k141_141_7, k141_141_8, k141_127_65, k141_174_5, k141_127_102, k141_158_4, k141_78_40, k141_128_60, k141_212_9, k141_219_35, k141_82_7, k141_61_17, k141_61_18, k141_105_1, k141_105_2, k141_61_16, k141_212_3, k141_210_43, k141_28_11, k141_117_34, k141_43_27, k141_43_24, k141_43_25, k141_18_9, k141_43_26, k141_127_13, k141_158_26, k141_117_28, k141_137_25, k141_140_23, k141_206_17, k141_206_3, k141_81_16, k141_117_27, k141_219_70, k141_128_43, k141_218_15